KBase model GCF_000008185.1: Peptidoglycan biosynthesis
Organism: Treponema denticola ATCC 35405
5 reactions and 3 genes.
The model file names no subsystems; reactions are grouped by the subsystem or pathway that their identifiers have in BiGG, VMH, KEGG or MetaCyc, so a group may be only a fragment of its pathway.

1. Undecaprenyl-diphosphate phosphohydrolase, EC 3.6.1.27
   H2O + Bactoprenyl diphosphate -> Phosphate + 2 H+ + Undecaprenylphosphate  (cytosol)
   Genes: uppP

2. UDPMurAc(oyl-L-Ala-D-gamma-Glu-L-Lys-D-Ala-D-Ala):undecaprenyl-phosphate phospho-N-acetylmuramoyl-pentapeptide-transferase, EC 2.7.8.13
   Undecaprenylphosphate + UDPMurAc(oyl-L-Ala-D-gamma-Glu-L-Lys-D-Ala-D-Ala) <-> UMP + MurAc(oyl-L-Ala-D-gamma-Glu-L-Lys-D-Ala-D-Ala)-diphospho- undecaprenol  (cytosol)
   Genes: TDE_RS10625

3. UDP-N-acetylmuramoyl-L-alanyl-gamma-D-glutamyl-meso-2,6-diaminopimeloyl-D-alanyl-D-alanine:undecaprenyl-phosphate phospho-N-acetylmuramoyl-pentapeptide-transferase, EC 2.7.8.13
   Undecaprenylphosphate + UDP-N-acetylmuramoyl-L-alanyl-D-glutamyl-6-carboxy-L-lysyl-D-alanyl- D-alanine <-> UMP + Undecaprenyl-diphospho-N-acetylmuramoyl-L-alanyl-D-glutamyl-meso-2-6-diaminopimeloyl-D-alanyl-D-alanine  (cytosol)
   Genes: TDE_RS10625

4. UDP-N-acetyl-D-glucosamine:undecaprenyl-diphospho-N-acetylmuramoyl-L-alanyl-gamma-D-glutamyl-meso-2,6-diaminopimeloyl-D-alanyl-D-alanine 4-beta-N-acetylglucosaminlytransferase, EC 2.4.1.227
   UDP-N-acetylglucosamine + Undecaprenyl-diphospho-N-acetylmuramoyl-L-alanyl-D-glutamyl-meso-2-6-diaminopimeloyl-D-alanyl-D-alanine <-> UDP + Undecaprenyl-diphospho-N-acetylmuramoyl--N-acetylglucosamine-L-ala-D-glu-meso-2-6-diaminopimeloyl-D-ala-D-ala  (cytosol)
   Genes: murG

5. UDP-N-acetyl-D-glucosamine:N-acetyl-alpha-D-muramyl(oyl-L-Ala-gamma-D-Glu-L-Lys-D-Ala-D-Ala)-diphosphoundecaprenol 4-beta-N-acetylglucosaminlytransferase, EC 2.4.1.227
   UDP-N-acetylglucosamine + MurAc(oyl-L-Ala-D-gamma-Glu-L-Lys-D-Ala-D-Ala)-diphospho- undecaprenol <-> UDP + Undecaprenyl-diphospho-N-acetylmuramoyl-(N-acetylglucosamine)-L-alanyl-gamma-D-glutamyl-L-lysyl-D-alanyl-D-alanine  (cytosol)
   Genes: murG